Pathway: Quorum sensing - Pseudomonas aeruginosa B18
KEGG pathway sech02024
Organism: Pseudomonas aeruginosa B18 (Prokaryotes > Bacteria > other Gammaproteobacteria > Pseudomonas)
Derived from the reference map by orthology, which does not show that the pathway is active here.
Class: Cellular Processes > Cellular community - prokaryotes

Interactions and regulation (reference wiring, genes placed by orthology)
- B18_18930 [lasI] is linked to B18_18920 [lasR] via N-3-Oxo-dodecanoyl-L-homoserine lactone.
- B18_18920 [lasR] induces expression of B18_18930 [lasI], B18_25370 [pqsH], B18_16610 [pqsA], B18_16615 [pqsB], B18_16620 [pqsC], B18_16625 [pqsD], B18_16630 [pqsE], B18_04810 [trpE]/B18_16635 [trpE], B18_04690 [trpG]/B18_16640 [trpG], B18_00435 [rhlI] and B18_00440 [rhlR].
- B18_18920 [lasR] acts indirectly on B18_21240 [lasA], B18_01600 [lasB], B18_24935 [lecA] and B18_24930 [lecB].
- B18_00435 [rhlI] is linked to B18_00440 [rhlR] via N-Butyryl-L-homoserine lactone.
- B18_00440 [rhlR] represses expression of B18_16610 [pqsA], B18_16615 [pqsB], B18_16620 [pqsC], B18_16625 [pqsD], B18_16630 [pqsE], B18_04810 [trpE]/B18_16635 [trpE] and B18_04690 [trpG]/B18_16640 [trpG].
- B18_00440 [rhlR] induces expression of B18_00435 [rhlI], B18_00440 [rhlR], B18_00450 [rhlA], B18_00445 [rhlB] and B18_17340 [rfbF].
- B18_00440 [rhlR] acts indirectly on B18_21240 [lasA], B18_01600 [lasB], B18_24935 [lecA] and B18_24930 [lecB].
- B18_00440 [rhlR] induces expression of B18_04200 [phzA_B]/B18_21380 [phzA_B], B18_04205 [aroF] group (B18_04205 [aroF], B18_20575 [aroF], B18_21390 [aroF], B18_27170 [aroF], B18_27680 [aroF]), B18_04210 [phzD]/B18_21400 [phzD], B18_04215 [phzE]/B18_21405 [phzE], B18_04220 [phzF]/B18_12380 [phzF]/B18_21410 [phzF] and B18_04225 [phzG]/B18_21415 [phzG].
- B18_12065 [qseC]/B18_24475 [qseC] activates B18_24470 [qseB] and B18_19970 [kdpE] by phosphorylation.
- B18_04675 [crp] induces expression of B18_08265 [zur].

Genes
- B18_15865: phospholipase C [K01114; EC 3.1.4.3]
- B18_29600: phospholipase C [K01114; EC 3.1.4.3]
- B18_01600: pseudolysin [K01399; EC 3.4.24.26]
- B18_03340: GTP cyclohydrolase II [K01497; EC 3.5.4.25]
- B18_04205: 3-deoxy-7-phosphoheptulonate synthase [K01626; EC 2.5.1.54]
- B18_20575: 3-deoxy-7-phosphoheptulonate synthase [K01626; EC 2.5.1.54]
- B18_21390: 3-deoxy-7-phosphoheptulonate synthase [K01626; EC 2.5.1.54]
- B18_27170: 3-deoxy-7-phosphoheptulonate synthase [K01626; EC 2.5.1.54]
- B18_27680: 3-deoxy-7-phosphoheptulonate synthase [K01626; EC 2.5.1.54]
- B18_04810: anthranilate synthase component I [K01657; EC 4.1.3.27]
- B18_16635: anthranilate synthase component I [K01657; EC 4.1.3.27]
- B18_04690: anthranilate synthase component II [K01658; EC 4.1.3.27]
- B18_16640: anthranilate synthase component II [K01658; EC 4.1.3.27]
- B18_19870: AMP-binding protein [K01897; EC 6.2.1.3]
- B18_29485: long-chain acyl-CoA synthetase [K01897; EC 6.2.1.3]
- B18_29490: long-chain acyl-CoA synthetase [K01897; EC 6.2.1.3]
- B18_29245: putative spermidine/putrescine transport system ATP-binding protein [K02052]
- B18_04835: putative spermidine/putrescine transport system substrate-binding protein [K02055]
- B18_10915: putative spermidine/putrescine transport system substrate-binding protein [K02055]
- B18_14335: preprotein translocase subunit SecA [K03070; EC 7.4.2.8]
- B18_10205: preprotein translocase subunit SecB [K03071]
- B18_04360: preprotein translocase subunit SecY [K03076]
- B18_01720: signal recognition particle subunit SRP54 [K03106; EC 3.6.5.4]
- B18_06005: fused signal recognition particle receptor [K03110]
- B18_02125: preprotein translocase subunit YajC [K03210]
- B18_07920: YidC/Oxa1 family membrane protein insertase [K03217]
- B18_11125: host factor-I protein [K03666]
- B18_04220: trans-2,3-dihydro-3-hydroxyanthranilate isomerase [K06998; EC 5.3.3.17]
- B18_12380: PhzF family phenazine biosynthesis protein [K06998; EC 5.3.3.17]
- B18_21410: trans-2,3-dihydro-3-hydroxyanthranilate isomerase [K06998; EC 5.3.3.17]
- B18_12065: two-component system, OmpR family, sensor histidine kinase QseC [K07645; EC 2.7.13.3]
- B18_24475: two-component sensor histidine kinase [K07645; EC 2.7.13.3]
- B18_24470: response regulator [K07666]
- B18_19970: two-component system, OmpR family, KDP operon response regulator KdpE [K07667]
- B18_21240: LasA protease [K08642; EC 3.4.24.-]
- B18_08265: Fur family transcriptional regulator, zinc uptake regulator [K09823]
- B18_29605: bacterial/archaeal transporter family-2 protein [K09936]
- B18_04675: CRP/FNR family transcriptional regulator, cyclic AMP receptor protein [K10914]
- B18_15200: (4S)-4-hydroxy-5-phosphonooxypentane-2,3-dione isomerase [K11530; EC 5.3.1.32]
- B18_03385: diaminohydroxyphosphoribosylaminopyrimidine deaminase [K11752; EC 3.5.4.26, 1.1.1.193]
- B18_17340: rhamnosyltransferase [K12990; EC 2.4.1.-]
- B18_18930: acyl homoserine lactone synthase [K13060; EC 2.3.1.184]
- B18_00435: acyl homoserine lactone synthase [K13061; EC 2.3.1.184]
- B18_04215: 2-amino-4-deoxychorismate synthase [K13063; EC 2.6.1.86]
- B18_21405: 2-amino-4-deoxychorismate synthase [K13063; EC 2.6.1.86]
- B18_25370: 2-heptyl-3-hydroxy-4(1H)-quinolone synthase [K17940; EC 1.14.13.182]
- B18_16610: anthranilate-CoA ligase [K18000; EC 6.2.1.32]
- B18_16615: 2-heptyl-4(1H)-quinolone synthase subunit PqsB [K18001; EC 2.3.1.230]
- B18_16620: 2-heptyl-4(1H)-quinolone synthase subunit PqsC [K18002; EC 2.3.1.230]
- B18_16625: anthraniloyl-CoA anthraniloyltransferase [K18003; EC 2.3.1.262]
- B18_17370: LuxR family transcriptional regulator, quorum-sensing system regulator BjaR1 [K18098]
- B18_00440: LuxR family transcriptional regulator, quorum-sensing system regulator RhlR [K18099]
- B18_00450: rhamnosyltransferase subunit A [K18100; EC 2.4.1.-]
- B18_00445: rhamnosyltransferase subunit B [K18101; EC 2.4.1.-]
- B18_02510: efflux transporter outer membrane subunit [K18139]
- B18_05730: outer membrane protein, multidrug efflux system [K18139]
- B18_10040: efflux transporter outer membrane subunit [K18139]
- B18_24035: pyoverdine export/recycling transporter outer membrane subunit OmpQ [K18139]
- B18_24705: multidrug efflux RND transporter outer membrane subunit OpmB [K18139]
- B18_18920: LuxR family transcriptional regulator, quorum-sensing system regulator LasR [K18304]
- B18_04175: membrane fusion protein, multidrug efflux system [K18306]
- B18_04180: multidrug efflux pump [K18307]
- B18_16630: 2-aminobenzoylacetyl-CoA thioesterase [K20257; EC 3.1.2.32]
- B18_24935: PA-I galactophilic lectin [K20258]
- B18_24930: PA-IIL fucose-binding lectin [K20259]
- B18_04200: phenazine biosynthesis protein [K20260]
- B18_21380: phenazine biosynthesis protein [K20260]
- B18_04210: trans-2,3-dihydro-3-hydroxyanthranilic acid synthase [K20261; EC 3.3.2.15]
- B18_21400: trans-2,3-dihydro-3-hydroxyanthranilic acid synthase [K20261; EC 3.3.2.15]
- B18_04225: dihydrophenazinedicarboxylate synthase [K20262; EC 1.10.3.16]
- B18_21415: dihydrophenazinedicarboxylate synthase [K20262; EC 1.10.3.16]
- B18_11860: glutamate:GABA antiporter [K20265]
- B18_21255: large repetitive protein [K20276]
- B18_29810: mannose-binding lectin [K20277]
